One subsystem of ecoli_isobutanol (extrevaro/StrainDesignPipeline), a genome-scale metabolic model of an organism or community that the file does not name: 234 reactions and 216 genes (part 1 of 2).
The model file names no subsystems; reactions are grouped by the subsystem or pathway that their identifiers have in BiGG, VMH, KEGG or MetaCyc, so a group may be only a fragment of its pathway.

1. 1,3-propanediol dehydrogenase
   H+ + 3-Hydroxypropanal + Nicotinamide adenine dinucleotide phosphate reduced ⇌ 1,3-Propanediol + Nicotinamide adenine dinucleotide phosphate  (cytosol)
   Genes: ECW_m3282

2. 2 dehydro D gluconate reductase NADH
   H+ + 2 Dehydro D gluconate + Nicotinamide adenine dinucleotide reduced → D_Gluconate + Nicotinamide adenine dinucleotide  (cytosol)
   Genes: ECW_m3825

3. 5 dehydro D gluconate reductase, EC 1.1.1, 1.1.1.69
   H+ + 5 Dehydro D gluconate + Nicotinamide adenine dinucleotide phosphate reduced ⇌ D_Gluconate + Nicotinamide adenine dinucleotide phosphate  (cytosol)
   Genes: ECW_m4626

4. 5-keto-D-gluconate 5-reductase
   Nicotinamide adenine dinucleotide + D_Gluconate ⇌ H+ + 5 Dehydro D gluconate + Nicotinamide adenine dinucleotide reduced  (cytosol)
   Genes: ECW_m3087 or ECW_m4626

5. L idonate 5 dehydrogenase, EC 1.1.1.264, 1.1.1.366
   H+ + 5 Dehydro D gluconate + Nicotinamide adenine dinucleotide reduced ⇌ Nicotinamide adenine dinucleotide + L_Idonate  (cytosol)
   Genes: ECW_m4627

6. L indonate 5 dehydrogenase NADP, EC 1.1.1.264
   H+ + 5 Dehydro D gluconate + Nicotinamide adenine dinucleotide phosphate reduced → Nicotinamide adenine dinucleotide phosphate + L_Idonate  (cytosol)
   Genes: ECW_m4627

7. gluconokinase, EC 2.7.1.12
   D_Gluconate + ATP → ADP + H+ + 6 Phospho D gluconate  (cytosol)
   Genes: ECW_m4628 or ECW_m3696

8. Phosphogluconate phosphatase
   6 Phospho D gluconate + H2O → Phosphate + D_Gluconate  (cytosol)
   Genes: ECW_m4014 or ECW_m2889

9. 2 dehydro D gluconate reductase NADPH, EC 1.1.1.215
   H+ + 2 Dehydro D gluconate + Nicotinamide adenine dinucleotide phosphate reduced → D_Gluconate + Nicotinamide adenine dinucleotide phosphate  (cytosol)
   Genes: ECW_m3825

10. 2 deoxyglucose 6 phosphatase, EC 3.1.3.68
   2 Deoxy D glucose 6 phosphate + H2O → Phosphate + 2 Deoxy D glucose  (cytosol)
   Genes: ECW_m4128 or ECW_m1896 or ECW_m2482 or ECW_m0518

11. 2-hydroxyethyldisulfide reductase
   2 Reduced_glutathione + 2-hydroxyethyldisulfide → 2 Mercaptoethanol + Oxidized_glutathione  (cytosol)
   Genes: ECW_m3263 or ECW_m2491

12. 2-hydroxycyclohepta-1,4,6-triene-1-carboxyl-CoA thioesterase
   2-hydroxycyclohepta-1,4,6-triene-1-carboxyl-CoA + H2O → 2-hydroxycyclohepta-1,4,6-triene-1-carboxylate + Coenzyme_A  (cytosol)
   Genes: ECW_m1534

13. acetate CoA ligase ADP forming, EC 6.2.1.13
   Coenzyme_A + ATP + Propionate n C3 0 → ADP + Phosphate + Propanoyl_CoA  (cytosol)
   Genes: ECW_m0413

14. 2 methylcitrate synthase, EC 2.3.3.5
   Propanoyl_CoA + H2O + Oxaloacetate → H+ + 2_Methylcitrate + Coenzyme_A  (cytosol)
   Genes: ECW_m0411

15. 2 methylcitrate dehydratase, EC 4.2.1.79
   2_Methylcitrate → H2O + cis 2 Methylaconitate  (cytosol)
   Genes: ECW_m0412

16. 2-methylisocitrate dehydratase, EC 4.2.1.99
   cis 2 Methylaconitate + H2O ⇌ methylisocitrate  (cytosol)
   Genes: ECW_m0115

17. methylisocitrate lyase, EC 4.1.3.30
   methylisocitrate ⇌ Succinate + Pyruvate  (cytosol)
   Genes: ECW_m0410

18. 2 dehydro 3 deoxy 6 phosphogalactonate aldolase, EC 4.1.2.21, 4.1.2.55
   2 Dehydro 3 deoxy D galactonate 6 phosphate ⇌ Glyceraldehyde 3 phosphate + Pyruvate  (cytosol)
   Genes: ECW_m3992

19. Glyceraldehyde-3-phosphate phosphatase
   Glyceraldehyde 3 phosphate + H2O → D_Glyceraldehyde + Phosphate  (cytosol)
   Genes: ECW_m1896

20. alcohol dehydrogenase glycerol, EC 1.1.1.21, 1.1.1.72
   H+ + D_Glyceraldehyde + Nicotinamide adenine dinucleotide reduced ⇌ Glycerol + Nicotinamide adenine dinucleotide  (cytosol)
   Genes: ECW_m0434

21. Glycerol dehydrogenase, EC 1.1.1.6
   Glycerol + Nicotinamide adenine dinucleotide → H+ + Dihydroxyacetone + Nicotinamide adenine dinucleotide reduced  (cytosol)
   Genes: ECW_m4302

22. Dihydroxyacetone phosphotransferase, EC 2.7.1.121
   Phosphoenolpyruvate + Dihydroxyacetone → Dihydroxyacetone_phosphate + Pyruvate  (cytosol)
   Genes: ECW_m1286 and ECW_m1285 and ECW_m1284 and ECW_m2644 and ECW_m2645

23. Alkaline phosphatase, EC 3.1.3, 3.1.3.1, 3.1.3.2
   Dihydroxyacetone_phosphate + H2O → Phosphate + Dihydroxyacetone  (cytosol)
   Genes: ECW_m2889

24. L fuculose 1 phosphate aldolase, EC 4.1.2.17
   L Fuculose 1 phosphate ⇌ L_Lactaldehyde + Dihydroxyacetone_phosphate  (cytosol)
   Genes: ECW_m3010 or ECW_m2940

25. glycerol 3 phosphate dehydrogenase NADP, EC 1.1.1.94
   Glycerol 3 phosphate + Nicotinamide adenine dinucleotide phosphate ⇌ H+ + Dihydroxyacetone_phosphate + Nicotinamide adenine dinucleotide phosphate reduced  (cytosol)
   Genes: ECW_m3887

26. Rhamnulose 1 phosphate aldolase, EC 4.1.2.19
   L Rhamnulose 1 phosphate ⇌ L_Lactaldehyde + Dihydroxyacetone_phosphate  (cytosol)
   Genes: ECW_m4211

27. Tagatose bisphosphate aldolase, EC 4.1.2.40
   D Tagatose 1 6 biphosphate ⇌ Dihydroxyacetone_phosphate + Glyceraldehyde 3 phosphate  (cytosol)
   Genes: (ECW_m3400 and ECW_m3407) or (ECW_m2296 and ECW_m2297)

28. lactaldehyde dehydrogenase, EC 1.2.1.22
   L_Lactaldehyde + H2O + Nicotinamide adenine dinucleotide → 2 H+ + L_Lactate + Nicotinamide adenine dinucleotide reduced  (cytosol)
   Genes: ECW_m1544

29. lacaldehyde reductase S propane 1 2 diol forming, EC 1.1.1.77
   L_Lactaldehyde + H+ + Nicotinamide adenine dinucleotide reduced ⇌ S Propane 1 2 diol + Nicotinamide adenine dinucleotide  (cytosol)
   Genes: ECW_m3009

30. Lacaldehyde reductase (S-propane-1,2-diol forming)
   H+ + L_Lactaldehyde + Nicotinamide adenine dinucleotide phosphate reduced → Nicotinamide adenine dinucleotide phosphate + S Propane 1 2 diol  (cytosol)
   Genes: ECW_m0404

31. 2-keto-3-deoxy-L-rhamnonate aldolase
   2-dehydro-3-deoxy-L-rhamnonate ⇌ L_Lactaldehyde + Pyruvate  (cytosol)
   Genes: ECW_m4708

32. glycerol kinase, EC 2.7.1.30
   Glycerol + ATP → ADP + H+ + Glycerol 3 phosphate  (cytosol)
   Genes: ECW_m4278

33. glycerol 3 phosphatase, EC 3.1.3.2, 3.1.3.21
   H2O + Glycerol 3 phosphate → Phosphate + Glycerol  (cytosol)
   Genes: ECW_m0880

34. Propanoyl CoA succinate CoA transferase, EC 2.8.3.1
   Propanoyl_CoA + Succinate → Propionate n C3 0 + Succinyl_CoA  (cytosol)
   Genes: ECW_m3175

35. Propionate kinase, EC 2.7.2.15
   ADP + Propanoyl_phosphate ⇌ ATP + Propionate n C3 0  (cytosol)
   Genes: ECW_m3384

36. Methylmalonyl-CoA mutase
   Succinyl_CoA → S Methylmalonyl CoA  (cytosol)
   Genes: ECW_m3172

37. Methylmalonyl CoA decarboxylase, EC 4.1.1.41, 4.1.1.9
   H+ + S Methylmalonyl CoA → Propanoyl_CoA + CO2  (cytosol)
   Genes: ECW_m3174

38. Propanoyl-CoA:NADP+ 2-oxidoreductase, EC 1.3.1.-, 1.3.1.84
   Propanoyl_CoA + Nicotinamide adenine dinucleotide phosphate ⇌ H+ + Nicotinamide adenine dinucleotide phosphate reduced + Propenoyl-CoA  (cytosol)
   Genes: ECW_m3519

39. Phosphate acetyltransferase, EC 2.3.1.222, 2.3.1.8
   Phosphate + Propanoyl_CoA → Propanoyl_phosphate + Coenzyme_A  (cytosol)
   Genes: ECW_m2486

40. D glucose O acetyltransferase, EC 2.3.1.79
   D_Glucose + Acetyl_CoA ⇌ 6 Acetyl D glucose + Coenzyme_A  (cytosol)
   Genes: ECW_m0531

41. maltose O acetyltransferase, EC 2.3.1.79
   Maltose + Acetyl_CoA ⇌ Acetyl_maltose + Coenzyme_A  (cytosol)
   Genes: ECW_m0531

42. 2 Oxobutanoate formate lyase, EC 2.3.1, 2.3.1.54
   2_Oxobutanoate + Coenzyme_A → Propanoyl_CoA + Formate  (cytosol)
   Genes: (ECW_m1012 and ECW_m1013 and ECW_m2808) or (ECW_m1012 and ECW_m1013) or (ECW_m1012 and ECW_m3383)

43. Formyl-CoA Transferase, EC 2.8.3.16
   Oxalate + Formyl-CoA(4-) ⇌ Oxalyl-CoA + Formate  (cytosol)
   Genes: ECW_m2607

44. Oxalyl-CoA decarboxylase, EC 4.1.1.8
   H+ + Oxalyl-CoA → Formyl-CoA(4-) + CO2  (cytosol)
   Genes: ECW_m2606

45. 3-oxo-5,6-dehydrosuberyl-CoA thiolase, EC 2.3.1.223
   3-oxo-5,6-dehydrosuberyl-CoA + Coenzyme_A → Acetyl_CoA + 2,3-dehydroadipyl-CoA  (cytosol)
   Genes: ECW_m1531 and ECW_m1528

46. 2,3-dehydroadipyl-CoA hydratase, EC 4.2.1.17
   H2O + 2,3-dehydroadipyl-CoA ⇌ 3S 3 Hydroxyadipyl CoA  (cytosol)
   Genes: ECW_m1527

47. 3-hydroxyadipyl-CoA dehydrogenase (NAD+), EC 1.1.1.157, 1.1.1.35
   Nicotinamide adenine dinucleotide + 3S 3 Hydroxyadipyl CoA ⇌ H+ + 3 Oxoadipyl CoA + Nicotinamide adenine dinucleotide reduced  (cytosol)
   Genes: ECW_m1529

48. Acetyl-CoA:acetoacetyl-CoA transferase, EC 2.8.3.8, 2.8.3.9
   Acetyl_CoA + Acetoacetate → Acetate + Acetoacetyl_CoA  (cytosol)
   Genes: ECW_m1863

49. phenylacetate CoA ligase, EC 6.2.1.30
   Coenzyme_A + Phenylacetic_acid + ATP → Phenylacetyl_CoA + AMP + Diphosphate  (cytosol)
   Genes: ECW_m1532

50. Ring 1,2-phenylacetyl-CoA epoxidase (NADPH)
   H+ + Phenylacetyl_CoA + O2 + Nicotinamide adenine dinucleotide phosphate reduced → Nicotinamide adenine dinucleotide phosphate + H2O + Ring 1,2-epoxyphenylacetyl-CoA  (cytosol)
   Genes: ECW_m1525 and ECW_m1522 and ECW_m1526 and ECW_m1523 and ECW_m1524

51. Ring 1,2-epoxyphenylacetyl-CoA isomerase (oxepin-CoA forming)
   Ring 1,2-epoxyphenylacetyl-CoA ⇌ 2-oxepin-2(3H)-ylideneacetyl-CoA  (cytosol)
   Genes: ECW_m1528

52. Oxepin-CoA hydrolase/ 3-oxo-5,6-dehydrosuberyl-CoA semialdehyde dehydrogenase (NADP+)
   Nicotinamide adenine dinucleotide phosphate + 2 H2O + 2-oxepin-2(3H)-ylideneacetyl-CoA → 2 H+ + 3-oxo-5,6-dehydrosuberyl-CoA + Nicotinamide adenine dinucleotide phosphate reduced  (cytosol)
   Genes: ECW_m1521

53. Phenylacetyl-CoA thioesterase
   Phenylacetyl_CoA + H2O → H+ + Phenylacetic_acid + Coenzyme_A  (cytosol)
   Genes: ECW_m1530

54. Aldehyde dehydrogenase (phenylacetaldehyde, NAD), EC 1.2.1.39, 1.2.1.5
   Nicotinamide adenine dinucleotide + Phenylacetaldehyde + H2O ⇌ 2 H+ + Phenylacetic_acid + Nicotinamide adenine dinucleotide reduced  (cytosol)
   Genes: ECW_m1519

55. methylmalonyl CoA epimerase, EC 5.1.99.1
   R Methylmalonyl CoA ⇌ S Methylmalonyl CoA  (cytosol)

56. Methylmalonyl CoA mutase, EC 5.4.99.2
   Succinyl_CoA → R Methylmalonyl CoA  (cytosol)
   Genes: ECW_m3172

57. 3 hydroxycinnamate hydroxylase, EC 1.14.13.127
   H+ + O2 + 3 hydroxycinnamic acid + Nicotinamide adenine dinucleotide reduced → H2O + 2 3 dihydroxicinnamic acid + Nicotinamide adenine dinucleotide  (cytosol)
   Genes: ECW_m0425

58. 2 3 dihydroxycinnamate 1 2 dioxygenase, EC 1.13.11.16
   2 3 dihydroxicinnamic acid + O2 → H+ + 2 hydroxy 6 ketononatrienedioate  (cytosol)
   Genes: ECW_m0426

59. 2 hydroxy 6 ketononotrienedioate hydrolase, EC 3.7.1.14
   H2O + 2 hydroxy 6 ketononatrienedioate → H+ + Fumarate + 2 Oxopent 4 enoate  (cytosol)
   Genes: ECW_m0427

60. 2 oxopent 4 enoate hydratase, EC 4.2.1.80
   H2O + 2 Oxopent 4 enoate → 4 Hydroxy 2 oxopentanoate  (cytosol)
   Genes: ECW_m0428

61. 4 hydroxy 2 oxopentanoate aldolase, EC 4.1.2, 4.1.2.n4, 4.1.3.39
   4 Hydroxy 2 oxopentanoate → Acetaldehyde + Pyruvate  (cytosol)
   Genes: ECW_m0430

62. aldehyde dehydrogenase acetaldehyde NAD, EC 1.2.1.3, 1.2.1.5
   H2O + Nicotinamide adenine dinucleotide + Acetaldehyde → Acetate + 2 H+ + Nicotinamide adenine dinucleotide reduced  (cytosol)
   Genes: ECW_m1396

63. aldehyde dehydrogenase acetaldehyde NADP, EC 1.2.1.-, 1.2.1.4, 1.2.1.5
   H2O + Nicotinamide adenine dinucleotide phosphate + Acetaldehyde → Acetate + 2 H+ + Nicotinamide adenine dinucleotide phosphate reduced  (cytosol)
   Genes: ECW_m3863

64. 3-Hydroxypropanal Dehydrogenase
   Nicotinamide adenine dinucleotide + 3-Hydroxypropanal + H2O → 2 H+ + Nicotinamide adenine dinucleotide reduced + 3-Hydroxypropanoate  (cytosol)
   Genes: ECW_m1396

65. 3 3 hydroxy phenyl propionate hydroxylase, EC 1.14.13.127
   H+ + O2 + 3 3 hydroxy phenyl propionate + Nicotinamide adenine dinucleotide reduced → H2O + 3 2 3 Dihydroxyphenyl propanoate + Nicotinamide adenine dinucleotide  (cytosol)
   Genes: ECW_m0425

66. 2 3 dihydroxypheylpropionate 1 2 dioxygenase, EC 1.13.11.16
   O2 + 3 2 3 Dihydroxyphenyl propanoate → H+ + 2 Hydroxy 6 oxonona 2 4 diene 1 9 dioate  (cytosol)
   Genes: ECW_m0426

67. 2 hydroxy 6 ketonona 2 4 dienedioic acid hydrolase, EC 3.7.1.14
   H2O + 2 Hydroxy 6 oxonona 2 4 diene 1 9 dioate → H+ + 2 Oxopent 4 enoate + Succinate  (cytosol)
   Genes: ECW_m0427

68. arabinose 5 phosphate isomerase, EC 5.3.1.13
   D Ribulose 5 phosphate ⇌ D Arabinose 5 phosphate  (cytosol)
   Genes: ECW_m2907 or ECW_m3469

69. alpha amylase
   1 4 alpha D glucan → Maltohexaose  (cytosol)
   Genes: ECW_m2101

70. Amylomaltase maltohexaose, EC 2.4.1.25
   Maltohexaose + Maltose → D_Glucose + Maltoheptaose  (cytosol)
   Genes: ECW_m3674

71. xylose isomerase, EC 5.3.1.5
   D_Glucose ⇌ D_Fructose  (cytosol)
   Genes: ECW_m3839

72. hexokinase D fructoseATP, EC 2.7.1.1, 2.7.1.4
   D_Fructose + ATP → D Fructose 6 phosphate + ADP + H+  (cytosol)
   Genes: ECW_m0464

73. D fructose 6 phosphate phosphatase
   D Fructose 6 phosphate + H2O → Phosphate + D_Fructose  (cytosol)
   Genes: ECW_m0880

74. mannitol 1 phosphate 5 dehydrogenase, EC 1.1.1.17
   D Mannitol 1 phosphate + Nicotinamide adenine dinucleotide ⇌ D Fructose 6 phosphate + H+ + Nicotinamide adenine dinucleotide reduced  (cytosol)
   Genes: ECW_m3876

75. mannose 6 phosphate isomerase, EC 5.3.1.8
   D Mannose 6 phosphate ⇌ D Fructose 6 phosphate  (cytosol)
   Genes: ECW_m1778

76. sorbitol 6 phosphate dehydrogenase, EC 1.1.1.140
   D Sorbitol 6 phosphate + Nicotinamide adenine dinucleotide ⇌ D Fructose 6 phosphate + H+ + Nicotinamide adenine dinucleotide reduced  (cytosol)
   Genes: ECW_m2904

77. Maltodextrin glucosidase maltoheptaose, EC 3.2.1.20
   H2O + Maltoheptaose → D_Glucose + Maltohexaose  (cytosol)
   Genes: ECW_m0472

78. Maltodextrin glucosidase maltohexaose, EC 3.2.1.20
   H2O + Maltohexaose → D_Glucose + Maltopentaose  (cytosol)
   Genes: ECW_m0472

79. Amylomaltase maltopentaose, EC 2.4.1.25
   Maltose + Maltopentaose → D_Glucose + Maltohexaose  (cytosol)
   Genes: ECW_m3674

80. Maltodextrin phosphorylase maltohexaose, EC 2.4.1.1
   Phosphate + Maltohexaose ⇌ D Glucose 1 phosphate + Maltopentaose  (cytosol)
   Genes: ECW_m3675

81. Maltodextrin phosphorylase maltopentaose, EC 2.4.1.1
   Phosphate + Maltopentaose ⇌ Maltotetraose + D Glucose 1 phosphate  (cytosol)
   Genes: ECW_m3675

82. Maltodextrin phosphorylase maltoheptaose, EC 2.4.1.1
   Phosphate + Maltoheptaose ⇌ D Glucose 1 phosphate + Maltohexaose  (cytosol)
   Genes: ECW_m3675

83. phosphoglucomutase, EC 5.4.2.2, 5.4.2.5, 5.4.2.8
   D Glucose 1 phosphate ⇌ D Glucose 6 phosphate  (cytosol)
   Genes: ECW_m0741 or ECW_m2889

84. Fructoselysine phosphate deglycase
   H2O + fructoselysine_Phosphate ⇌ D Glucose 6 phosphate + L_Lysine  (cytosol)
   Genes: ECW_m3627

85. alpha alpha trehalose phosphate synthase UDP forming, EC 2.4.1.15
   UDPglucose + D Glucose 6 phosphate → H+ + alpha alpha' Trehalose 6 phosphate + UDP  (cytosol)
   Genes: ECW_m2071

86. trehalose 6 phosphate hydrolase, EC 3.2.1.122, 3.2.1.93
   H2O + alpha alpha' Trehalose 6 phosphate → D Glucose 6 phosphate + D_Glucose  (cytosol)
   Genes: ECW_m4600

87. trehalose phosphatase, EC 3.1.3.12
   H2O + alpha alpha' Trehalose 6 phosphate → Phosphate + Trehalose  (cytosol)
   Genes: ECW_m2072

88. alpha alpha trehalase, EC 3.2.1.28
   H2O + Trehalose → 2 D_Glucose  (cytosol)
   Genes: ECW_m3782

89. UDPglucose hexose 1 phosphate uridylyltransferase, EC 2.7.7.12
   UDPglucose + alpha D Galactose 1 phosphate ⇌ UDPgalactose + D Glucose 1 phosphate  (cytosol)
   Genes: ECW_m0813

90. UDPglucose 4 epimerase, EC 5.1.3.2
   UDPglucose ⇌ UDPgalactose  (cytosol)
   Genes: ECW_m0814

91. Amylomaltase maltotetraose, EC 2.4.1.25
   Maltotetraose + Maltose → D_Glucose + Maltopentaose  (cytosol)
   Genes: ECW_m3674

92. Maltodextrin glucosidase maltopentaose, EC 3.2.1.20, 3.2.1.74
   H2O + Maltopentaose → Maltotetraose + D_Glucose  (cytosol)
   Genes: ECW_m0472

93. Maltodextrin glucosidase maltotetraose
   H2O + Maltotetraose → D_Glucose + Maltotriose  (cytosol)
   Genes: ECW_m0472

94. Amylomaltase maltotriose, EC 2.4.1.25
   Maltose + Maltotriose → Maltotetraose + D_Glucose  (cytosol)
   Genes: ECW_m3674

95. Maltodextrin glucosidase maltotriose, EC 3.2.1.20
   H2O + Maltotriose → D_Glucose + Maltose  (cytosol)
   Genes: ECW_m0472

96. alpha amylase periplasm
   1 4 alpha D glucan → Maltohexaose  (periplasm)
   Genes: ECW_m3845

97. Arbutin 6 phosphate glucohydrolase, EC 3.2.1.86
   Arbutin 6 phosphate + H2O → Hydroquinone + D Glucose 6 phosphate  (cytosol)
   Genes: ECW_m3154

98. N acetylmuramate 6 phosphate hydrolase, EC 4.2.1.126
   H2O + N acetylmuramate 6 phosphate → D_Lactate + N Acetyl D glucosamine 6 phosphate  (cytosol)

99. N acetylglucosamine 6 phosphate deacetylase, EC 3.5.1.25
   N Acetyl D glucosamine 6 phosphate + H2O → Acetate + D Glucosamine 6 phosphate  (cytosol)
   Genes: ECW_m0728

100. glucosamine 6 phosphate deaminase, EC 3.5.99.6
   H2O + D Glucosamine 6 phosphate → D Fructose 6 phosphate + Ammonium  (cytosol)
   Genes: ECW_m0729

101. N acetylmannosamine 6 phosphate epimerase, EC 5.1.3.9
   N Acetyl D mannosamine 6 phosphate ⇌ N Acetyl D glucosamine 6 phosphate  (cytosol)
   Genes: ECW_m3490

102. N Acetylneuraminate lyase, EC 4.1.3.3
   N_Acetylneuraminate → N Acetyl D mannosamine + Pyruvate  (cytosol)
   Genes: ECW_m3492

103. N acetyl D mannosamine kinase, EC 2.7.1.60
   N Acetyl D mannosamine + ATP → ADP + H+ + N Acetyl D mannosamine 6 phosphate  (cytosol)
   Genes: ECW_m3489

104. adenosine hydrolase, EC 3.2.2.1, 3.2.2.7, 3.2.2.8
   H2O + Adenosine → Adenine + D_Ribose  (cytosol)
   Genes: ECW_m0029

105. aldehyde dehydrogenase propanal NADP
   H2O + Propanal + Nicotinamide adenine dinucleotide phosphate → 2 H+ + Nicotinamide adenine dinucleotide phosphate reduced + Propionate n C3 0  (cytosol)
   Genes: ECW_m3863

106. aldehyde dehydrogenase butanal NAD
   Butanal + H2O + Nicotinamide adenine dinucleotide → 2 H+ + Nicotinamide adenine dinucleotide reduced + Butyrate n C4 0  (cytosol)

107. allantoate amidohydrolase, EC 3.5.3.9
   2 H+ + 2 H2O + Allantoate → 2 Ammonium + Ureidoglycolate + CO2  (cytosol)
   Genes: ECW_m0587

108. ureidoglycolate dehydrogenase, EC 1.1.1.154, 1.1.1.350
   Ureidoglycolate + Nicotinamide adenine dinucleotide → H+ + Oxalureate + Nicotinamide adenine dinucleotide reduced  (cytosol)
   Genes: ECW_m0588

109. altronate hydrolase, EC 4.2.1.7
   D_Altronate → H2O + 2 Dehydro 3 deoxy D gluconate  (cytosol)
   Genes: ECW_m3358

110. 2 dehydro 3 deoxygluconokinase, EC 2.7.1.178, 2.7.1.45
   2 Dehydro 3 deoxy D gluconate + ATP → ADP + H+ + 2 Dehydro 3 deoxy D gluconate 6 phosphate  (cytosol)
   Genes: ECW_m3789

111. L-fucose isomerase, EC 5.3.1.3
   D Arabinose ⇌ D-Ribulose  (cytosol)
   Genes: ECW_m3012

112. L arabinose isomerase, EC 5.3.1.4, 5.3.1.5
   L_Arabinose ⇌ L_Ribulose  (cytosol)
   Genes: ECW_m0060

113. L ribulokinase L ribulose, EC 2.7.1.16
   L_Ribulose + ATP → ADP + H+ + L Ribulose 5 phosphate  (cytosol)
   Genes: ECW_m0061

114. L ribulose phosphate 4 epimerase, EC 5.1.3.4
   L Ribulose 5 phosphate ⇌ D Xylulose 5 phosphate  (cytosol)
   Genes: ECW_m0059 or ECW_m4560 or ECW_m3857

115. ?-D-ribose 1-methylphosphonate 5-triphosphate synthase
   Methylphosphonic acid + ATP → ?-D-ribose-1-methylphosphonate-5-triphosphate + Adenine  (cytosol)
   Genes: ECW_m4457 and ECW_m4461 and ECW_m4460 and ECW_m4462

116. RPnTP hydrolase
   ?-D-ribose-1-methylphosphonate-5-triphosphate + H2O → H+ + ?-D-ribose-1-methylphosphonate 5-phosphate + Diphosphate  (cytosol)
   Genes: ECW_m4456

Subsystem: Alternate Carbon Metabolism